Pathway: Biosynthesis of cofactors - Ralstonia solanacearum UY031 (part 2 of 2)
KEGG pathway rsy01240
Organism: Ralstonia solanacearum UY031 (Prokaryotes > Bacteria > Betaproteobacteria > Ralstonia)
Genes are placed on KEGG's reference pathway by orthology. The organism may not use every step.
Only part of this genome's gene assignments is listed here.

[Ubiquinone biosynthesis, prokaryotes, chorismate (+ polyprenyl-PP) => ubiquinol (module M00117, partly present)]
Step 7: 2-Methoxy-6-all-trans-polyprenyl-1,4-benzoquinol => 5-Methoxy-2-methyl-3-(all-trans-polyprenyl)benzene-1,4-diol. S-Adenosyl-L-methionine + 2-Methoxy-6-all-trans-polyprenyl-1,4-benzoquinol <=> S-Adenosyl-L-homocysteine + 5-Methoxy-2-methyl-3-(all-trans-polyprenyl)benzene-1,4-diol (R09737, EC 2.1.1.201). Catalysed by demethylmenaquinone methyltransferase / 2-methoxy-6-polyprenyl-1,4-benzoquinol methylase: RSUY_28110.
Step 8: 5-Methoxy-2-methyl-3-(all-trans-polyprenyl)benzene-1,4-diol => 3-Demethylubiquinol. 5-Methoxy-2-methyl-3-(all-trans-polyprenyl)benzene-1,4-diol + Reduced acceptor + Oxygen <=> 3-Demethylubiquinol + Acceptor + H2O (R12067, EC 1.14.99.60). Catalysed by 3-demethoxyubiquinol 3-hydroxylase: coq7 (RSUY_06220).
Step 9: 3-Demethylubiquinol => Ubiquinol. S-Adenosyl-L-methionine + 3-Demethylubiquinol <=> S-Adenosyl-L-homocysteine + Ubiquinol (R12657, EC 2.1.1.64). Catalysed by 2-polyprenyl-6-hydroxyphenyl methylase / 3-demethylubiquinone-9 3-methyltransferase: RSUY_10960.

[Ubiquinone biosynthesis, O2-independent, prokaryotes, chorismate (+ polyprenyl-PP) => ubiquinol (module M00989, partly present)]
Step 1: Chorismate <=> 4-Hydroxybenzoate. Reaction R01302 (RSUY_06960), as in step 1 of module M00117.
Step 2: 4-Hydroxybenzoate + all-trans-Polyprenyl diphosphate => 4-Hydroxy-3-polyprenylbenzoate. Reaction R05000 (ubiA), as in step 2 of module M00117.
Step 3: 4-Hydroxy-3-polyprenylbenzoate => 2-Polyprenylphenol. Reaction R04985 (ubiD, ubiX), as in step 3 of module M00117.
Step 4: 2-Polyprenylphenol => 2-Polyprenyl-6-hydroxyphenol. 2-Polyprenylphenol + Prephenate + Acceptor <=> 2-Polyprenyl-6-hydroxyphenol + Phenylpyruvate + CO2 + Reduced acceptor (R13439, EC 1.97.1.15). Catalysed by 2-(all-trans-polyprenyl)phenol 6-hydroxylase (prephenate) UbiU: yhbU (RSUY_36700).
Step 5: 2-Polyprenyl-6-hydroxyphenol => 2-Polyprenyl-6-methoxyphenol. Reaction R08769 (RSUY_10960), as in step 5 of module M00117.
Step 6: 2-Polyprenyl-6-methoxyphenol => 2-Methoxy-6-all-trans-polyprenyl-1,4-benzoquinol. 2-Polyprenyl-6-methoxyphenol + Prephenate + Acceptor <=> 2-Methoxy-6-all-trans-polyprenyl-1,4-benzoquinol + Phenylpyruvate + CO2 + Reduced acceptor (R13440, EC 1.97.1.15). Catalysed by 2-(all-trans-polyprenyl)phenol 6-hydroxylase (prephenate) UbiU: yhbU.
Step 7: 2-Methoxy-6-all-trans-polyprenyl-1,4-benzoquinol => 5-Methoxy-2-methyl-3-(all-trans-polyprenyl)benzene-1,4-diol. Reaction R09737 (RSUY_28110), as in step 7 of module M00117.
Step 8: 5-Methoxy-2-methyl-3-(all-trans-polyprenyl)benzene-1,4-diol => 3-Demethylubiquinol. 5-Methoxy-2-methyl-3-(all-trans-polyprenyl)benzene-1,4-diol + Prephenate + Acceptor <=> 3-Demethylubiquinol + Phenylpyruvate + CO2 + Reduced acceptor (R13441, EC 1.97.1.15). Catalysed by 2-(all-trans-polyprenyl)phenol 6-hydroxylase (prephenate) UbiU: yhbU.
Step 9: 3-Demethylubiquinol => Ubiquinol. Reaction R12657 (RSUY_10960), as in step 9 of module M00117.

[Pimeloyl-ACP biosynthesis, BioC-BioH pathway, malonyl-ACP => pimeloyl-ACP (module M00572, partly present)]
Step 1: Malonyl-[acyl-carrier protein] => Malonyl-[acp] methyl ester. S-Adenosyl-L-methionine + Malonyl-[acyl-carrier protein] <=> S-Adenosyl-L-homocysteine + Malonyl-[acp] methyl ester (R09543, EC 2.1.1.197). Catalysed by malonyl-CoA O-methyltransferase: bioC (RSUY_29140).
Step 2: Malonyl-[acp] methyl ester => 3-Ketoglutaryl-[acp] methyl ester. Malonyl-[acp] methyl ester + Malonyl-[acyl-carrier protein] <=> 3-Ketoglutaryl-[acp] methyl ester + CO2 + Acyl-carrier protein (R10115, EC 2.3.1.179, 2.3.1.41). Catalysed by 3-oxoacyl-[acyl-carrier-protein] synthase I: fabF_2 (RSUY_28430); 3-oxoacyl-[acyl-carrier-protein] synthase II: fabF_1 (RSUY_14730).
Step 3: 3-Ketoglutaryl-[acp] methyl ester => 3-Hydroxyglutaryl-[acp] methyl ester. 3-Ketoglutaryl-[acp] methyl ester + NADPH + H+ <=> 3-Hydroxyglutaryl-[acp] methyl ester + NADP+ (R10116, EC 1.1.1.100). Catalysed by 3-oxoacyl-[acyl-carrier protein] reductase: fabG_1 (RSUY_12710), fabG_2 (RSUY_14710), tsaC1_2 (RSUY_24340), fabG_5 (RSUY_27210), fabG_6 (RSUY_28350), fabG_8 (RSUY_33850).
Step 4: 3-Hydroxyglutaryl-[acp] methyl ester => Enoylglutaryl-[acp] methyl ester. Reaction R10117.
Step 5: Enoylglutaryl-[acp] methyl ester => Glutaryl-[acp] methyl ester. Enoylglutaryl-[acp] methyl ester + NADPH + H+ <=> Glutaryl-[acp] methyl ester + NADP+ (R10118, EC 1.3.1.10). Catalysed by enoyl-[acyl-carrier protein] reductase I: fabI_1 (RSUY_15920), fabI_2 (RSUY_41190).
Step 6: Glutaryl-[acp] methyl ester => 3-Ketopimeloyl-[acp] methyl ester. Glutaryl-[acp] methyl ester + Malonyl-[acyl-carrier protein] <=> 3-Ketopimeloyl-[acp] methyl ester + CO2 + Acyl-carrier protein (R10119, EC 2.3.1.179, 2.3.1.41). Catalysed by 3-oxoacyl-[acyl-carrier-protein] synthase I: fabF_2; 3-oxoacyl-[acyl-carrier-protein] synthase II: fabF_1.
Step 7: 3-Ketopimeloyl-[acp] methyl ester => 3-Hydroxypimeloyl-[acp] methyl ester. 3-Ketopimeloyl-[acp] methyl ester + NADPH + H+ <=> 3-Hydroxypimeloyl-[acp] methyl ester + NADP+ (R10120, EC 1.1.1.100). Catalysed by 3-oxoacyl-[acyl-carrier protein] reductase: fabG_1, fabG_2, tsaC1_2, fabG_5, fabG_6, fabG_8.
Step 8: 3-Hydroxypimeloyl-[acp] methyl ester => Enoylpimeloyl-[acp] methyl ester. Reaction R10121.
Step 9: Enoylpimeloyl-[acp] methyl ester => Pimeloyl-[acyl-carrier protein] methyl ester. Enoylpimeloyl-[acp] methyl ester + NADPH + H+ <=> Pimeloyl-[acyl-carrier protein] methyl ester + NADP+ (R10122, EC 1.3.1.10). Catalysed by enoyl-[acyl-carrier protein] reductase I: fabI_1, fabI_2.
Step 10: Pimeloyl-[acyl-carrier protein] methyl ester => Pimeloyl-[acyl-carrier protein]. Reaction R09725.

[De novo pyrimidine biosynthesis, glutamine (+ PRPP) => UMP (module M00051, partly present)]
Step 1: L-Glutamine => Carbamoyl phosphate. 2 ATP + L-Glutamine + HCO3- + H2O <=> 2 ADP + Orthophosphate + L-Glutamate + Carbamoyl phosphate (R00575, EC 6.3.5.5). Catalysed by carbamoyl-phosphate synthase large subunit: carB (RSUY_22030); carbamoyl-phosphate synthase small subunit: carA (RSUY_22050).
Step 2: Carbamoyl phosphate => N-Carbamoyl-L-aspartate. Carbamoyl phosphate + L-Aspartate <=> Orthophosphate + N-Carbamoyl-L-aspartate (R01397, EC 2.1.3.2). Catalysed by aspartate carbamoyltransferase catalytic subunit: pyrB (RSUY_08950).
Step 3: N-Carbamoyl-L-aspartate => (S)-Dihydroorotate. (S)-Dihydroorotate + H2O <=> N-Carbamoyl-L-aspartate (R01993, EC 3.5.2.3). Catalysed by dihydroorotase: pyrC_1 (RSUY_08960), pyrC_2 (RSUY_27810).
Step 4: (S)-Dihydroorotate => Orotate. (S)-Dihydroorotate + Quinone <=> Orotate + Hydroquinone (R01868, EC 1.3.5.2). Catalysed by dihydroorotate dehydrogenase: pyrD (RSUY_20890).
Step 5: Orotate + 5-Phospho-alpha-D-ribose 1-diphosphate => Orotidine 5'-phosphate. Orotidine 5'-phosphate + Diphosphate <=> Orotate + 5-Phospho-alpha-D-ribose 1-diphosphate (R01870, EC 2.4.2.10). Catalysed by orotate phosphoribosyltransferase: pyrE (RSUY_31070).
Step 6: Orotidine 5'-phosphate => UMP. Orotidine 5'-phosphate <=> UMP + CO2 (R00965, EC 4.1.1.23). Catalysed by orotidine-5'-phosphate decarboxylase: pyrF (RSUY_07030).

[Thiamine biosynthesis, prokaryotes, AIR (+ DXP/tyrosine) => TMP/TPP (module M00127, partly present)]
Step 1: Sulfur-carrier protein => Adenylyl-[sulfur-carrier protein]. Reaction R07459.
Step 2: Adenylyl-[sulfur-carrier protein] => Thiocarboxy-[sulfur-carrier protein]. Reaction R07461.
Step 3: New starting compound: L-Tyrosine => Iminoglycine. Reaction R10246.
Step 4: 1-Deoxy-D-xylulose 5-phosphate + Iminoglycine + Thiocarboxy-[sulfur-carrier protein] => 2-[(2R,5Z)-2-Carboxy-4-methylthiazol-5(2H)-ylidene]ethyl phosphate. 1-Deoxy-D-xylulose 5-phosphate + Iminoglycine + Thiocarboxy-[sulfur-carrier protein] <=> 2-[(2R,5Z)-2-Carboxy-4-methylthiazol-5(2H)-ylidene]ethyl phosphate + Sulfur-carrier protein + 2 H2O (R10247, EC 2.8.1.10). Catalysed by thiazole synthase: RSUY_31400.
Step 5: 2-[(2R,5Z)-2-Carboxy-4-methylthiazol-5(2H)-ylidene]ethyl phosphate => 2-(2-Carboxy-4-methylthiazol-5-yl)ethyl phosphate. Reaction R09977.
Step 6: New starting compound: Aminoimidazole ribotide => 4-Amino-2-methyl-5-(phosphooxymethyl)pyrimidine. Aminoimidazole ribotide + S-Adenosyl-L-methionine <=> 4-Amino-2-methyl-5-(phosphooxymethyl)pyrimidine + 5'-Deoxyadenosine + L-Methionine + Formate + CO (R03472, EC 4.1.99.17). Catalysed by phosphomethylpyrimidine synthase: RSUY_31370.
Step 7: 4-Amino-2-methyl-5-(phosphooxymethyl)pyrimidine => 4-Amino-5-hydroxymethyl-2-methylpyrimidine diphosphate. ATP + 4-Amino-2-methyl-5-(phosphooxymethyl)pyrimidine <=> ADP + 4-Amino-5-hydroxymethyl-2-methylpyrimidine diphosphate (R04509, EC 2.7.4.7). Catalysed by hydroxymethylpyrimidine/phosphomethylpyrimidine kinase: thiD (RSUY_31440).
Step 8: 4-Amino-5-hydroxymethyl-2-methylpyrimidine diphosphate + 2-(2-Carboxy-4-methylthiazol-5-yl)ethyl phosphate => Thiamin monophosphate. 4-Amino-5-hydroxymethyl-2-methylpyrimidine diphosphate + 2-(2-Carboxy-4-methylthiazol-5-yl)ethyl phosphate <=> Thiamin monophosphate + Diphosphate + CO2 (R10712, EC 2.5.1.3). Catalysed by thiamine-phosphate pyrophosphorylase: thiE_1 (RSUY_31410).
Step 9: Thiamin monophosphate => Thiamin diphosphate. ATP + Thiamin monophosphate <=> ADP + Thiamin diphosphate (R00617, EC 2.7.4.16). Catalysed by thiamine-monophosphate kinase: thiL (RSUY_07070).

[NAD biosynthesis, tryptophan => quinolinate => NAD (module M00912, partly present)]
Step 1: L-Tryptophan => L-Formylkynurenine. L-Tryptophan + Oxygen <=> L-Formylkynurenine (R00678, EC 1.13.11.11). Catalysed by tryptophan 2,3-dioxygenase: RSUY_03010.
Step 2: L-Formylkynurenine => L-Kynurenine. Reaction R01959.
Step 3: L-Kynurenine => 3-Hydroxy-L-kynurenine. Reaction R01960.
Step 4: 3-Hydroxy-L-kynurenine => 3-Hydroxyanthranilate. 3-Hydroxy-L-kynurenine + H2O <=> 3-Hydroxyanthranilate + L-Alanine (R02668, EC 3.7.1.3). Catalysed by kynureninase: RSUY_09770.
Step 5: 3-Hydroxyanthranilate => 2-Amino-3-carboxymuconate semialdehyde. Reaction R02665.
Step 6: 2-Amino-3-carboxymuconate semialdehyde => Quinolinate. Quinolinate + H2O <=> 2-Amino-3-carboxymuconate semialdehyde (R04293). Non-enzymatic.
Step 7: Quinolinate => Nicotinate D-ribonucleotide. Reaction R03348 (nadC), as in step 3 of module M00115.
Step 8: Nicotinate D-ribonucleotide => Deamino-NAD+. Reaction R03005 (nadD), as in step 4 of module M00115.
Step 9: Deamino-NAD+ => NAD+. Reaction R00257 (nadE), as in step 5 of module M00115.

[Pyridoxal phosphate biosynthesis, erythrose-4P => pyridoxal-P (module M00124, partly present)]
Step 1: D-Erythrose 4-phosphate <=> 4-Phospho-D-erythronate. Reaction R01825.
Step 2: 4-Phospho-D-erythronate <=> 2-Oxo-3-hydroxy-4-phosphobutanoate. Reaction R04210.
Step 3: 2-Oxo-3-hydroxy-4-phosphobutanoate <=> O-Phospho-4-hydroxy-L-threonine. O-Phospho-4-hydroxy-L-threonine + 2-Oxoglutarate <=> 2-Oxo-3-hydroxy-4-phosphobutanoate + L-Glutamate (R05085, EC 2.6.1.52). Catalysed by phosphoserine aminotransferase: serC (RSUY_11010).
Step 4: O-Phospho-4-hydroxy-L-threonine => 2-Amino-3-oxo-4-phosphonooxybutyrate. O-Phospho-4-hydroxy-L-threonine + NAD+ <=> 2-Amino-3-oxo-4-phosphonooxybutyrate + NADH + H+ (R05681, EC 1.1.1.262). Catalysed by 4-hydroxythreonine-4-phosphate dehydrogenase: pdxA (RSUY_27450).
Step 5: 2-Amino-3-oxo-4-phosphonooxybutyrate => 3-Amino-2-oxopropyl phosphate. 2-Amino-3-oxo-4-phosphonooxybutyrate <=> 3-Amino-2-oxopropyl phosphate + CO2 (R07406, EC 1.1.1.262). Catalysed by 4-hydroxythreonine-4-phosphate dehydrogenase: pdxA.
Step 6: 3-Amino-2-oxopropyl phosphate => Pyridoxine phosphate. 3-Amino-2-oxopropyl phosphate + 1-Deoxy-D-xylulose 5-phosphate <=> Pyridoxine phosphate + Orthophosphate + 2 H2O (R05838, EC 2.6.99.2). Catalysed by pyridoxine 5-phosphate synthase: RSUY_14850.
Step 7: Pyridoxine phosphate => Pyridoxal phosphate. Reaction R00278.

[Further reactions]
* Uroporphyrinogen III => Precorrin 2. 2 S-Adenosyl-L-methionine + Uroporphyrinogen III <=> 2 S-Adenosyl-L-homocysteine + Precorrin 2 (R03194, EC 2.1.1.107). Catalysed by uroporphyrin-III C-methyltransferase: sumT (RSUY_24990); uroporphyrinogen III methyltransferase / synthase: hemD.
* Sirohydrochlorin => Cobalt-sirohydrochlorin. Sirohydrochlorin + Cobalt ion <=> Cobalt-sirohydrochlorin + 2 H+ (R05807, EC 4.99.1.3). Catalysed by sirohydrochlorin cobaltochelatase: cbiX_1 (RSUY_24970).
* Cobalt-sirohydrochlorin => Cobalt-factor III. Cobalt-sirohydrochlorin + S-Adenosyl-L-methionine <=> Cobalt-factor III + S-Adenosyl-L-homocysteine (R05808, EC 2.1.1.151). Catalysed by precorrin-2/cobalt-factor-2 C20-methyltransferase: cbiL (RSUY_38330).
* Cobalt-precorrin 4 => Cobalt-precorrin 5A. Cobalt-precorrin 4 + S-Adenosyl-L-methionine <=> Cobalt-precorrin 5A + S-Adenosyl-L-homocysteine (R05810, EC 2.1.1.271). Catalysed by precorrin-4/cobalt-precorrin-4 C11-methyltransferase: cobM (RSUY_38320).
* Cobalt-precorrin 5A => Cobalt-precorrin 5B. Cobalt-precorrin 5A + H2O <=> Cobalt-precorrin 5B + Acetaldehyde (R07772, EC 3.7.1.12). Catalysed by cobalt-precorrin 5A hydrolase: cbiG (RSUY_38310).
* Cobalt-precorrin 8 <=> Cobyrinate (R05814, EC 5.4.99.60). Catalysed by precorrin-8X/cobalt-precorrin-8 methylmutase: cbiX_2 (RSUY_38350).
* Precorrin 2 => Precorrin 3A. S-Adenosyl-L-methionine + Precorrin 2 <=> S-Adenosyl-L-homocysteine + Precorrin 3A + H+ (R03948, EC 2.1.1.130). Catalysed by precorrin-2/cobalt-factor-2 C20-methyltransferase: cbiL.
* Precorrin 4 => Precorrin 5. S-Adenosyl-L-methionine + Precorrin 4 <=> S-Adenosyl-L-homocysteine + Precorrin 5 (R05181, EC 2.1.1.133). Catalysed by precorrin-4/cobalt-precorrin-4 C11-methyltransferase: cobM.
* Precorrin 8X <=> Hydrogenobyrinate (R05177, EC 5.4.99.61). Catalysed by precorrin-8X/cobalt-precorrin-8 methylmutase: cbiX_2.
* Hydrogenobyrinate a,c diamide => Cob(II)yrinate a,c diamide. Hydrogenobyrinate a,c diamide + Cobalt ion + ATP + H2O <=> Cob(II)yrinate a,c diamide + Orthophosphate + ADP + H+ (R05227, EC 6.6.1.2). Catalysed by cobaltochelatase CobN: cobN (RSUY_38380).
* Demethylmenaquinol => Menaquinol. Demethylmenaquinol + S-Adenosyl-L-methionine <=> Menaquinol + S-Adenosyl-L-homocysteine (R09736, EC 2.1.1.163). Catalysed by demethylmenaquinone methyltransferase / 2-methoxy-6-polyprenyl-1,4-benzoquinol methylase: RSUY_28110.
* Coproporphyrin III => Fe-coproporphyrin III. Fe-coproporphyrin III + 2 H+ <=> Coproporphyrin III + Fe2+ (R11329, EC 4.99.1.9). Catalysed by protoporphyrin/coproporphyrin ferrochelatase: hemH.
* D-Glucose 1-phosphate => UDP-glucose. UTP + D-Glucose 1-phosphate <=> Diphosphate + UDP-glucose (R00289, EC 2.7.7.9). Catalysed by UTP--glucose-1-phosphate uridylyltransferase: gtaB_1 (RSUY_12180), gtaB_2 (RSUY_32160).
* UDP-glucose => UDP-glucuronate. UDP-glucose + H2O + 2 NAD+ <=> UDP-glucuronate + 2 NADH + 2 H+ (R00286, EC 1.1.1.22). Catalysed by UDPglucose 6-dehydrogenase: tuaD (RSUY_11110).
* Thiamin monophosphate => Thiamine. Thiamin monophosphate + H2O <=> Thiamine + Orthophosphate (R02135, EC 3.1.3.1). Catalysed by alkaline phosphatase: phoA_1, phoA_2.
* (2R)-O-Phospho-3-sulfolactate => (2R)-3-Sulfolactate. (2R)-O-Phospho-3-sulfolactate + H2O <=> (2R)-3-Sulfolactate + Orthophosphate (R05789, EC 3.1.3.71). Catalysed by 2-phosphosulfolactate phosphatase: comB (RSUY_17090).
* 3-Aminopropanal => beta-Alanine. 3-Aminopropanal + NAD+ + H2O <=> beta-Alanine + NADH + H+ (R00904, EC 1.2.1.3). Catalysed by aldehyde dehydrogenase (NAD+): ald (RSUY_18980), puuC_2 (RSUY_24330), puuC_3 (RSUY_42130).
* 8-Amino-7-(carboxyamino)nonanoate => Dethiobiotin. 8-Amino-7-(carboxyamino)nonanoate + ATP <=> Dethiobiotin + ADP + Orthophosphate (R12934, EC 6.3.3.3). Catalysed by dethiobiotin synthetase: bioD1.
* gamma-L-Glutamyl-L-cysteine => Glutathione. ATP + gamma-L-Glutamyl-L-cysteine + Glycine <=> ADP + Orthophosphate + Glutathione (R00497, EC 6.3.2.3). Catalysed by glutathione synthase: gshB (RSUY_29290).
* Chorismate => 4-Amino-4-deoxychorismate. Chorismate + L-Glutamine <=> 4-Amino-4-deoxychorismate + L-Glutamate (R01716, EC 2.6.1.85). Catalysed by para-aminobenzoate synthetase / 4-amino-4-deoxychorismate lyase: pabB (RSUY_08280).
* 4-Amino-4-deoxychorismate => 4-Aminobenzoate. 4-Amino-4-deoxychorismate <=> 4-Aminobenzoate + Pyruvate (R05553, EC 4.1.3.38). Catalysed by para-aminobenzoate synthetase / 4-amino-4-deoxychorismate lyase: pabB.
* Phylloquinone => Phylloquinol. Phylloquinone + NADH + H+ <=> Phylloquinol + NAD+ (R03816, EC 1.6.5.2). Catalysed by NAD(P)H dehydrogenase (quinone): pnpB (RSUY_12490), RSUY_21720; NAD(P)H dehydrogenase (quinone): qorB (RSUY_40300).
* Heme => Heme O. Heme + H2O + trans,trans-Farnesyl diphosphate <=> Heme O + Diphosphate (R07411, EC 2.5.1.141). Catalysed by heme o synthase: ctaB (RSUY_29020).
* Heme O => Heme A. Heme O + H2O + 2 Acceptor <=> Heme A + 2 Reduced acceptor (R07412, EC 1.17.99.9). Catalysed by heme a synthase: ctaA (RSUY_29030).
* GTP => 7,8-Dihydroneopterin 3'-triphosphate. GTP + H2O <=> 7,8-Dihydroneopterin 3'-triphosphate + Formate (R00424, EC 3.5.4.16). Catalysed by GTP cyclohydrolase IB: RSUY_12350.
* 7,8-Dihydroneopterin 3'-triphosphate => 6-Pyruvoyltetrahydropterin. 7,8-Dihydroneopterin 3'-triphosphate <=> 6-Pyruvoyltetrahydropterin + Triphosphate (R04286, EC 4.2.3.12). Catalysed by 6-pyruvoyltetrahydropterin/6-carboxytetrahydropterin synthase: queD (RSUY_18910).
* 4-Methyl-5-(2-phosphooxyethyl)thiazole + 4-Amino-5-hydroxymethyl-2-methylpyrimidine diphosphate => Thiamin monophosphate. 4-Amino-5-hydroxymethyl-2-methylpyrimidine diphosphate + 4-Methyl-5-(2-phosphooxyethyl)thiazole <=> Diphosphate + Thiamin monophosphate (R03223, EC 2.5.1.3). Catalysed by thiamine-phosphate pyrophosphorylase: thiE_1.
* Menaquinone => Menaquinol. Menaquinone + H+ + NADH <=> Menaquinol + NAD+ (R02964, EC 1.6.5.2). Catalysed by NAD(P)H dehydrogenase (quinone): pnpB, RSUY_21720; NAD(P)H dehydrogenase (quinone): qorB.
* Dihydrofolate <=> Folate. Dihydrofolate + NAD+ <=> Folate + NADH + H+ (R02235, EC 1.5.1.3). Catalysed by dihydrofolate reductase: dfrA.
* Folate => Tetrahydrofolate. Tetrahydrofolate + 2 NAD+ <=> Folate + 2 NADH + 2 H+ (R00937, EC 1.5.1.3). Catalysed by dihydrofolate reductase: dfrA.
* Tetrahydrofolate <=> THF-L-glutamate. ATP + Tetrahydrofolate + L-Glutamate <=> ADP + Orthophosphate + THF-L-glutamate (R00942, EC 6.3.2.17). Catalysed by dihydrofolate synthase / folylpolyglutamate synthase: folC.
* Folate => Tetrahydrofolate. Tetrahydrofolate + 2 NADP+ <=> Folate + 2 NADPH + 2 H+ (R00940, EC 1.5.1.3). Catalysed by dihydrofolate reductase: dfrA.
* Dihydrofolate <=> Folate. Dihydrofolate + NADP+ <=> Folate + NADPH + H+ (R02236, EC 1.5.1.3). Catalysed by dihydrofolate reductase: dfrA.
* 4-Amino-5-hydroxymethyl-2-methylpyrimidine => 4-Amino-2-methyl-5-(phosphooxymethyl)pyrimidine. ATP + 4-Amino-5-hydroxymethyl-2-methylpyrimidine <=> ADP + 4-Amino-2-methyl-5-(phosphooxymethyl)pyrimidine (R03471, EC 2.7.1.49). Catalysed by hydroxymethylpyrimidine/phosphomethylpyrimidine kinase: thiD.
* Enzyme N6-(dihydrolipoyl)lysine <=> Enzyme N6-(lipoyl)lysine. Enzyme N6-(dihydrolipoyl)lysine + NAD+ <=> Enzyme N6-(lipoyl)lysine + NADH + H+ (R07618, EC 1.8.1.4). Catalysed by dihydrolipoyl dehydrogenase: lpd (RSUY_17070), lpdA (RSUY_21070).
* Cob(I)alamin => Cobamide coenzyme. ATP + Cob(I)alamin <=> Triphosphate + Cobamide coenzyme (R01492, EC 2.5.1.17). Catalysed by cob(I)alamin adenosyltransferase: yvqK; cob(I)alamin adenosyltransferase: cobO.
* 3-(4-Hydroxyphenyl)pyruvate => Homogentisate. 3-(4-Hydroxyphenyl)pyruvate + Oxygen <=> Homogentisate + CO2 (R02521, EC 1.13.11.27). Catalysed by 4-hydroxyphenylpyruvate dioxygenase: hpd (RSUY_03530).
* Reduced FMN => Dimethylbenzimidazole. Reduced FMN + Oxygen <=> Dimethylbenzimidazole + D-Erythrose 4-phosphate + H2O (R09083, EC 1.13.11.79). Catalysed by 5,6-dimethylbenzimidazole synthase: bluB (RSUY_38260).
* 7,8-Dihydrobiopterin => Tetrahydrobiopterin. Tetrahydrobiopterin + NADP+ <=> 7,8-Dihydrobiopterin + NADPH + H+ (R11765, EC 1.5.1.3). Catalysed by dihydrofolate reductase: dfrA.
* THF-polyglutamate <=> THF-polyglutamate. ATP + THF-polyglutamate(n) + L-Glutamate <=> ADP + Orthophosphate + THF-polyglutamate(n+1) (R04241, EC 6.3.2.17). Catalysed by dihydrofolate synthase / folylpolyglutamate synthase: folC.

[Modules complete in this genome]
* Tetrahydrofolate biosynthesis, GTP => THF (M00126)
* Adenine ribonucleotide biosynthesis, IMP => ADP,ATP (M00049)
* Pyrimidine ribonucleotide biosynthesis, UMP => UDP/UTP,CDP/CTP (M00052)
* NAD biosynthesis, aspartate => quinolinate => NAD (M00115)
* Pantothenate biosynthesis, valine/L-aspartate => pantothenate (M00119)
* Coenzyme A biosynthesis, pantothenate => CoA (M00120)
* Heme biosynthesis, plants and bacteria, glutamate => heme (M00121)
* Cobalamin biosynthesis, cobyrinate a,c-diamide => cobalamin (M00122)
* Biotin biosynthesis, pimeloyl-ACP/CoA => biotin (M00123)
* Lipoic acid biosynthesis, plants and bacteria, octanoyl-ACP => dihydrolipoyl-E2/H (M00881)
* Molybdenum cofactor biosynthesis, GTP => molybdenum cofactor (M00880)
